Cardiolipin Biosynthesis CL(i-13:0/i-18:0/i-18:0/i-24:0) (SMP0059085, PW060022)

Organism: Homo sapiens
Category: Disease

Description
Cardiolipin (CL) is an important component of the inner mitochondrial membrane where it constitutes about 20% of the total lipid composition. It is essential for the optimal function of numerous enzymes that are involved in mitochondrial energy metabolism. (Wikipedia) Cardiolipin biosynthesis occurs mainly in the mitochondria, but there also exists an alternative synthesis route for CDP-diacylglycerol that takes place in the endoplasmic reticulum. This second route may supplement this pathway. All membrane-localized enzymes are coloured dark green in the image. First, dihydroxyacetone phosphate (or glycerone phosphate) from glycolysis is used by the cytosolic enzyme glycerol-3-phosphate dehydrogenase [NAD(+)] to synthesize sn-glycerol 3-phosphate. Second, the mitochondrial outer membrane enzyme glycerol-3-phosphate acyltransferase esterifies an acyl-group to the sn-1 position of sn-glycerol 3-phosphate to form 1-acyl-sn-glycerol 3-phosphate (lysophosphatidic acid or LPA). Third, the enzyme 1-acyl-sn-glycerol-3-phosphate acyltransferase converts LPA into phosphatidic acid (PA or 1,2-diacyl-sn-glycerol 3-phosphate) by esterifying an acyl-group to the sn-2 position of the glycerol backbone. PA is then transferred to the inner mitochondrial membrane to continue cardiolipin synthesis. Fourth, magnesium-dependent phosphatidate cytidylyltransferase catalyzes the conversion of PA into CDP-diacylglycerol. Fifth, CDP-diacylglycerol--glycerol-3-phosphate 3-phosphatidyltransferase synthesizes phosphatidylglycerophosphate (PGP). Sixth, phosphatidylglycerophosphatase and protein-tyrosine phosphatase dephosphorylates PGP to form phosphatidylglycerol (PG). Last, cardiolipin synthase catalyzes the synthesis of cardiolipin by transferring a phosphatidyl group from a second CDP-diacylglycerol to PG. It requires a divalent metal cation cofactor. Newly synthesized cardiolipins undergo remodeling, a process carried out by the enzyme tafazzin. A mutated tafazzin gene disrupts this post-synthetic remodeling and causes Barth syndrome (BTHS), an X-linked human disease (PMID: 16973164). BTHS patients seem to lack acyl specificity and consequently, many potential cardiolipin species can exist (PMID: 16226238).

Reactions
1. NADH + Dihydroxyacetone phosphate + Hydrogen Ion => NAD + Glycerol 3-phosphate; catalyst: Glycerol-3-phosphate dehydrogenase [NAD(+)], cytoplasmic (GPD1)
2. Isotridecanoyl-CoA + Glycerol 3-phosphate => Coenzyme A + LPA(i-13:0/0:0); catalyst: Glycerol-3-phosphate acyltransferase 1, mitochondrial (GPAM)
3. LPA(i-13:0/0:0) + Isooctadecanoyl-CoA => Coenzyme A + PA(i-13:0/i-18:0); catalyst: 1-acyl-sn-glycerol-3-phosphate acyltransferase epsilon (AGPAT5)
4. Cytidine triphosphate + PA(i-13:0/i-18:0) => CDP-DG(i-13:0/i-18:0) + Pyrophosphate; catalyst: Phosphatidate cytidylyltransferase 2 (CDS2); EC 2.7.7.41
5. CDP-DG(i-13:0/i-18:0) + Glycerol 3-phosphate => Cytidine monophosphate + PGP(i-13:0/i-18:0); catalyst: CDP-diacylglycerol--glycerol-3-phosphate 3-phosphatidyltransferase, mitochondrial (PGS1); EC 2.7.8.5
6. PGP(i-13:0/i-18:0) + Water => PG(i-13:0/i-18:0) + Phosphate; catalyst: Phosphatidylglycerophosphatase and protein-tyrosine phosphatase 1 (PTPMT1)
7. PG(i-13:0/i-18:0) + CDP-DG(i-18:0/i-24:0) => Cytidine monophosphate + CL(i-13:0/i-18:0/i-18:0/i-24:0); catalyst: Cardiolipin synthase (CRLS1)

Linked pathways
Glycolysis via Dihydroxyacetone phosphate

Proteins
Phosphatidate cytidylyltransferase 2 (CDS2, O95674); Cardiolipin synthase (CRLS1, Q9UJA2); CDP-diacylglycerol--glycerol-3-phosphate 3-phosphatidyltransferase, mitochondrial (PGS1, Q32NB8); Glycerol-3-phosphate acyltransferase 1, mitochondrial (GPAM, Q9HCL2); Glycerol-3-phosphate dehydrogenase [NAD(+)], cytoplasmic (GPD1, P21695); Phosphatidylglycerophosphatase and protein-tyrosine phosphatase 1 (PTPMT1, Q8WUK0); 1-acyl-sn-glycerol-3-phosphate acyltransferase epsilon (AGPAT5, Q9NUQ2)

Metabolites
CDP-DG(i-13:0/i-18:0); CDP-DG(i-18:0/i-24:0); CL(i-13:0/i-18:0/i-18:0/i-24:0); Coenzyme A; Cytidine monophosphate; Cytidine triphosphate; Dihydroxyacetone phosphate; Glycerol 3-phosphate; Hydrogen Ion; Isooctadecanoyl-CoA; Isotridecanoyl-CoA; LPA(i-13:0/0:0); NAD; NADH; PA(i-13:0/i-18:0); PG(i-13:0/i-18:0); PGP(i-13:0/i-18:0); Phosphate; Pyrophosphate; Water

References
PMID 16678169, PMID 21173190, PMID 22409430, PMID 18238778, PMID 16460752, PMID 24549054, PMID 7772607, PMID 14702039, PMID 17974005